One subsystem of iBif452 (opencobra/cobratoolbox), a genome-scale metabolic model of an organism or community that the file does not name: 1 reaction.

Boundary reactions, extracellular space, both ways: Cyanate_CNO.

Subsystem: Cyanate/Exchange